# Purine metabolism - Brucella suis bv. 2 Bs364CITA
KEGG pathway bsuc00230
Organism: Brucella suis bv. 2 Bs364CITA (Prokaryotes > Bacteria > Alphaproteobacteria > Brucella)
Derived from the reference map by orthology, which does not show that the pathway is active here.
Class: Metabolism > Nucleotide metabolism

## De novo purine biosynthesis, PRPP + glutamine => IMP (module M00048, complete in this genome)
1) 5-Phospho-alpha-D-ribose 1-diphosphate + L-Glutamine => 5-Phosphoribosylamine. 5-Phosphoribosylamine + Diphosphate + L-Glutamate <=> L-Glutamine + 5-Phospho-alpha-D-ribose 1-diphosphate + H2O (R01072, EC 2.4.2.14). Catalysed by amidophosphoribosyltransferase: BSSP2_I0462.
2) 5-Phosphoribosylamine => 5'-Phosphoribosylglycinamide. ATP + 5-Phosphoribosylamine + Glycine <=> ADP + Orthophosphate + 5'-Phosphoribosylglycinamide (R04144, EC 6.3.4.13). Catalysed by phosphoribosylamine---glycine ligase: purD (BSSP2_I0429).
3) 5'-Phosphoribosylglycinamide => 5'-Phosphoribosyl-N-formylglycinamide. 10-Formyltetrahydrofolate + 5'-Phosphoribosylglycinamide <=> Tetrahydrofolate + 5'-Phosphoribosyl-N-formylglycinamide (R04325, EC 2.1.2.2). Catalysed by phosphoribosylglycinamide formyltransferase 1: purN (BSSP2_I0722).
4) 5'-Phosphoribosyl-N-formylglycinamide => 2-(Formamido)-N1-(5'-phosphoribosyl)acetamidine. ATP + 5'-Phosphoribosyl-N-formylglycinamide + L-Glutamine + H2O <=> ADP + Orthophosphate + 2-(Formamido)-N1-(5'-phosphoribosyl)acetamidine + L-Glutamate (R04463, EC 6.3.5.3). Catalysed by phosphoribosylformylglycinamidine synthase subunit PurS: BSSP2_I0850; phosphoribosylformylglycinamidine synthase subunit PurQ / glutaminase: purQ (BSSP2_I0849); phosphoribosylformylglycinamidine synthase subunit PurL: purL (BSSP2_I0846).
5) 2-(Formamido)-N1-(5'-phosphoribosyl)acetamidine => Aminoimidazole ribotide. ATP + 2-(Formamido)-N1-(5'-phosphoribosyl)acetamidine <=> ADP + Orthophosphate + Aminoimidazole ribotide (R04208, EC 6.3.3.1). Catalysed by phosphoribosylformylglycinamidine cyclo-ligase: purM (BSSP2_I0723).
6) Aminoimidazole ribotide => 5-Carboxyamino-1-(5-phospho-D-ribosyl)imidazole. ATP + Aminoimidazole ribotide + HCO3- <=> ADP + Orthophosphate + 5-Carboxyamino-1-(5-phospho-D-ribosyl)imidazole (R07404, EC 6.3.4.18). Catalysed by 5-(carboxyamino)imidazole ribonucleotide synthase: purK (BSSP2_II1192).
7) 5-Carboxyamino-1-(5-phospho-D-ribosyl)imidazole <=> 1-(5-Phospho-D-ribosyl)-5-amino-4-imidazolecarboxylate (R07405, EC 5.4.99.18). Catalysed by 5-(carboxyamino)imidazole ribonucleotide mutase: purE (BSSP2_II1191).
8) 1-(5-Phospho-D-ribosyl)-5-amino-4-imidazolecarboxylate <=> 1-(5'-Phosphoribosyl)-5-amino-4-(N-succinocarboxamide)-imidazole. ATP + 1-(5-Phospho-D-ribosyl)-5-amino-4-imidazolecarboxylate + L-Aspartate <=> ADP + Orthophosphate + 1-(5'-Phosphoribosyl)-5-amino-4-(N-succinocarboxamide)-imidazole (R04591, EC 6.3.2.6). Catalysed by phosphoribosylaminoimidazole-succinocarboxamide synthase: purC (BSSP2_I0851).
9) 1-(5'-Phosphoribosyl)-5-amino-4-(N-succinocarboxamide)-imidazole <=> 1-(5'-Phosphoribosyl)-5-amino-4-imidazolecarboxamide. 1-(5'-Phosphoribosyl)-5-amino-4-(N-succinocarboxamide)-imidazole <=> Fumarate + 1-(5'-Phosphoribosyl)-5-amino-4-imidazolecarboxamide (R04559, EC 4.3.2.2). Catalysed by adenylosuccinate lyase: purB (BSSP2_I0857).
10) 1-(5'-Phosphoribosyl)-5-amino-4-imidazolecarboxamide => 1-(5'-Phosphoribosyl)-5-formamido-4-imidazolecarboxamide. 10-Formyltetrahydrofolate + 1-(5'-Phosphoribosyl)-5-amino-4-imidazolecarboxamide <=> Tetrahydrofolate + 1-(5'-Phosphoribosyl)-5-formamido-4-imidazolecarboxamide (R04560, EC 2.1.2.3). Catalysed by phosphoribosylaminoimidazolecarboxamide formyltransferase / IMP cyclohydrolase: BSSP2_II1259.
11) 1-(5'-Phosphoribosyl)-5-formamido-4-imidazolecarboxamide <=> IMP. IMP + H2O <=> 1-(5'-Phosphoribosyl)-5-formamido-4-imidazolecarboxamide (R01127, EC 3.5.4.10). Catalysed by phosphoribosylaminoimidazolecarboxamide formyltransferase / IMP cyclohydrolase: BSSP2_II1259.

## Adenine ribonucleotide degradation, AMP => Urate (module M00958, complete in this genome)
1) AMP => IMP. Reaction R00181. No gene is listed for this step.
2) IMP => Inosine. IMP + H2O <=> Inosine + Orthophosphate (R01126, EC 3.1.3.5). Catalysed by 5'/3'-nucleotidase: surE (BSSP2_I0894).
3) From the substrate of step 1: AMP => Adenosine. AMP + H2O <=> Adenosine + Orthophosphate (R00183, EC 3.1.3.5). Catalysed by 5'/3'-nucleotidase: surE.
4) Adenosine => Inosine. Adenosine + H2O <=> Inosine + Ammonia (R01560, EC 3.5.4.4). Catalysed by purine-nucleoside/S-methyl-5'-thioadenosine phosphorylase / adenosine deaminase: BSSP2_I1551.
5) Inosine <=> Hypoxanthine. Inosine + Orthophosphate <=> Hypoxanthine + alpha-D-Ribose 1-phosphate (R01863, EC 2.4.2.1). Catalysed by purine-nucleoside/S-methyl-5'-thioadenosine phosphorylase / adenosine deaminase: BSSP2_I1551.
6) Hypoxanthine => Xanthine. Hypoxanthine + NAD+ + H2O <=> Xanthine + NADH + H+ (R01768, EC 1.17.1.4). Catalysed by xanthine dehydrogenase small subunit: BSSP2_I0369; xanthine dehydrogenase large subunit: xdhB (BSSP2_I0371).
7) Xanthine => Urate. Xanthine + NAD+ + H2O <=> Urate + NADH + H+ (R02103, EC 1.17.1.4). Catalysed by xanthine dehydrogenase small subunit: BSSP2_I0369; xanthine dehydrogenase large subunit: xdhB.

## Guanine ribonucleotide biosynthesis, IMP => GDP,GTP (module M00050, complete in this genome)
1) IMP => Xanthosine 5'-phosphate. IMP + NAD+ + H2O <=> Xanthosine 5'-phosphate + NADH + H+ (R01130, EC 1.1.1.205). Catalysed by IMP dehydrogenase: guaB (BSSP2_II0314).
2) Xanthosine 5'-phosphate => GMP. ATP + Xanthosine 5'-phosphate + Ammonia <=> AMP + Diphosphate + GMP (R01230, EC 6.3.5.2). Catalysed by GMP synthase (glutamine-hydrolysing): guaA (BSSP2_II0323). Alternatively: ATP + Xanthosine 5'-phosphate + L-Glutamine + H2O <=> AMP + Diphosphate + GMP + L-Glutamate (R01231, EC 6.3.5.2). Catalysed by GMP synthase (glutamine-hydrolysing): guaA.
3) GMP <=> GDP. ATP + GMP <=> ADP + GDP (R00332, EC 2.7.4.8). Catalysed by guanylate kinase: BSSP2_I0477.
4) GDP <=> GTP. ATP + GDP <=> ADP + GTP (R00330, EC 2.7.4.6). Catalysed by nucleoside-diphosphate kinase: ndk (BSSP2_I0702).

## Adenine ribonucleotide biosynthesis, IMP => ADP,ATP (module M00049, complete in this genome)
1) IMP => N6-(1,2-Dicarboxyethyl)-AMP. GTP + IMP + L-Aspartate <=> GDP + Orthophosphate + N6-(1,2-Dicarboxyethyl)-AMP (R01135, EC 6.3.4.4). Catalysed by adenylosuccinate synthase: BSSP2_II1130.
2) N6-(1,2-Dicarboxyethyl)-AMP => AMP. N6-(1,2-Dicarboxyethyl)-AMP <=> Fumarate + AMP (R01083, EC 4.3.2.2). Catalysed by adenylosuccinate lyase: purB.
3) AMP <=> ADP. ATP + AMP <=> 2 ADP (R00127, EC 2.7.4.3). Catalysed by adenylate kinase: BSSP2_I1234.
4) ADP <=> ATP. ATP + NDP <=> ADP + Nucleoside triphosphate (R00331, EC 2.7.4.6). Catalysed by nucleoside-diphosphate kinase: ndk.

## Deoxyribonucleotide biosynthesis, ADP/GDP/CDP/UDP => dATP/dGTP/dCTP/dUTP (module M00053, complete in this genome)
1) ADP => dADP. dADP + Thioredoxin disulfide + H2O <=> Thioredoxin + ADP (R02017, EC 1.17.4.1). Catalysed by ribonucleoside-diphosphate reductase alpha chain: BSSP2_I1059, BSSP2_II0283; ribonucleoside-diphosphate reductase beta chain: BSSP2_II0284.
2) dADP <=> dATP. ATP + dADP <=> ADP + dATP (R01137, EC 2.7.4.6). Catalysed by nucleoside-diphosphate kinase: ndk.
3) New starting compound: GDP => dGDP. dGDP + Thioredoxin disulfide + H2O <=> GDP + Thioredoxin (R02019, EC 1.17.4.1). Catalysed by ribonucleoside-diphosphate reductase alpha chain: BSSP2_I1059, BSSP2_II0283; ribonucleoside-diphosphate reductase beta chain: BSSP2_II0284.
4) dGDP <=> dGTP. ATP + dGDP <=> ADP + dGTP (R01857, EC 2.7.4.6). Catalysed by nucleoside-diphosphate kinase: ndk.
5) New starting compound: CDP => dCDP. dCDP + Thioredoxin disulfide + H2O <=> Thioredoxin + CDP (R02024, EC 1.17.4.1). Catalysed by ribonucleoside-diphosphate reductase alpha chain: BSSP2_I1059, BSSP2_II0283; ribonucleoside-diphosphate reductase beta chain: BSSP2_II0284.
6) dCDP => dCTP. ATP + dCDP <=> ADP + dCTP (R02326, EC 2.7.4.6). Catalysed by nucleoside-diphosphate kinase: ndk.
7) New starting compound: UDP => dUDP. dUDP + Thioredoxin disulfide + H2O <=> Thioredoxin + UDP (R02018, EC 1.17.4.1). Catalysed by ribonucleoside-diphosphate reductase alpha chain: BSSP2_I1059, BSSP2_II0283; ribonucleoside-diphosphate reductase beta chain: BSSP2_II0284.
8) dUDP => dUTP. ATP + dUDP <=> ADP + dUTP (R02331, EC 2.7.4.6). Catalysed by nucleoside-diphosphate kinase: ndk.

## Guanine ribonucleotide degradation, GMP => Urate (module M00959, complete in this genome)
1) GMP => Guanosine. GMP + H2O <=> Guanosine + Orthophosphate (R01227, EC 3.1.3.5). Catalysed by 5'/3'-nucleotidase: surE.
2) Guanosine <=> Guanine. Guanosine + Orthophosphate <=> Guanine + alpha-D-Ribose 1-phosphate (R02147, EC 2.4.2.1). Catalysed by purine-nucleoside/S-methyl-5'-thioadenosine phosphorylase / adenosine deaminase: BSSP2_I1551.
3) Guanine => Xanthine. Guanine + H2O <=> Xanthine + Ammonia (R01676, EC 3.5.4.3). Catalysed by guanine deaminase: guaD (BSSP2_I0375).
4) Xanthine => Urate. Reaction R02103 (BSSP2_I0369, xdhB), as in step 7 of module M00958.

## Further reactions
* 5-Hydroxyisourate => 5-Hydroxy-2-oxo-4-ureido-2,5-dihydro-1H-imidazole-5-carboxylate. 5-Hydroxyisourate + H2O <=> 5-Hydroxy-2-oxo-4-ureido-2,5-dihydro-1H-imidazole-5-carboxylate (R06601, EC 3.5.2.17). Catalysed by 5-hydroxyisourate hydrolase: pucM (BSSP2_I0522).
* (S)-Allantoin <=> Allantoate. (S)-Allantoin + H2O <=> Allantoate (R02425, EC 3.5.2.5). Catalysed by allantoinase: BSSP2_I0367.
* D-Ribose 5-phosphate => 5-Phospho-alpha-D-ribose 1-diphosphate. ATP + D-Ribose 5-phosphate <=> AMP + 5-Phospho-alpha-D-ribose 1-diphosphate (R01049, EC 2.7.6.1). Catalysed by ribose-phosphate pyrophosphokinase: BSSP2_I1554.
* 1-(5'-Phosphoribosyl)-5-amino-4-imidazolecarboxamide <=> 5-Amino-4-imidazolecarboxyamide. 1-(5'-Phosphoribosyl)-5-amino-4-imidazolecarboxamide + Diphosphate <=> 5-Amino-4-imidazolecarboxyamide + 5-Phospho-alpha-D-ribose 1-diphosphate (R04378, EC 2.4.2.7). Catalysed by adenine phosphoribosyltransferase: apt (BSSP2_I1561).
* AMP => Adenine. AMP + H2O <=> Adenine + D-Ribose 5-phosphate (R00182, EC 3.2.2.4). Catalysed by AMP nucleosidase: amn (BSSP2_I0635).
* Adenine => Hypoxanthine. Adenine + H2O <=> Hypoxanthine + Ammonia (R01244, EC 3.5.4.2). Catalysed by adenine deaminase: ade (BSSP2_II0604).
* Hypoxanthine => IMP. IMP + Diphosphate <=> Hypoxanthine + 5-Phospho-alpha-D-ribose 1-diphosphate (R01132, EC 2.4.2.8). Catalysed by hypoxanthine phosphoribosyltransferase: BSSP2_I1791.
* dAMP <=> dADP. ATP + dAMP <=> ADP + dADP (R01547, EC 2.7.4.3). Catalysed by adenylate kinase: BSSP2_I1234.
* dAMP <=> Deoxyadenosine. dAMP + H2O <=> Deoxyadenosine + Orthophosphate (R02088, EC 3.1.3.5, 3.1.3.89). Catalysed by 5'/3'-nucleotidase: surE; 5'-nucleotidase: BSSP2_I0675.
* AMP <=> Adenine. AMP + Diphosphate <=> Adenine + 5-Phospho-alpha-D-ribose 1-diphosphate (R00190, EC 2.4.2.7). Catalysed by adenine phosphoribosyltransferase: apt.
* Adenosine <=> Adenine. Adenosine + Orthophosphate <=> Adenine + alpha-D-Ribose 1-phosphate (R01561, EC 2.4.2.1). Catalysed by purine-nucleoside/S-methyl-5'-thioadenosine phosphorylase / adenosine deaminase: BSSP2_I1551.
* Xanthine => Xanthosine 5'-phosphate. Xanthosine 5'-phosphate + Diphosphate <=> Xanthine + 5-Phospho-alpha-D-ribose 1-diphosphate (R02142, EC 2.4.2.22, 2.4.2.8). Catalysed by hypoxanthine phosphoribosyltransferase: BSSP2_I1791; xanthine phosphoribosyltransferase: gpt (BSSP2_I1063).
* Xanthosine 5'-phosphate => Xanthosine. Xanthosine 5'-phosphate + H2O <=> Xanthosine + Orthophosphate (R02719, EC 3.1.3.5). Catalysed by 5'/3'-nucleotidase: surE.
* (S)-Ureidoglycine => (S)-Ureidoglycolate. (S)-Ureidoglycine + H2O <=> (S)-Ureidoglycolate + Ammonia (R05554, EC 3.5.3.26). Catalysed by (S)-ureidoglycine aminohydrolase: BSSP2_I0366.
* (S)-Ureidoglycolate <=> Urea + Glyoxylate. (S)-Ureidoglycolate <=> Glyoxylate + Urea (R00776, EC 4.3.2.3). Catalysed by ureidoglycolate lyase: allA (BSSP2_I0521).
* Urea => HCO3- + Ammonia. Urea + 2 H2O <=> HCO3- + 2 Ammonia (R13420, EC 3.5.1.5). Catalysed by urease subunit alpha: ureC (BSSP2_I0289), ureC (BSSP2_I1379); urease subunit beta: BSSP2_I0288, BSSP2_I1378; urease subunit gamma: ureA (BSSP2_I0286), BSSP2_I1377.
* ATP => AMP. ATP + H2O <=> AMP + Diphosphate (R00087, EC 3.6.1.9). Catalysed by nucleoside triphosphate diphosphatase: BSSP2_I1085, BSSP2_I1086.
* Guanine => GMP. GMP + Diphosphate <=> Guanine + 5-Phospho-alpha-D-ribose 1-diphosphate (R01229, EC 2.4.2.22, 2.4.2.8). Catalysed by hypoxanthine phosphoribosyltransferase: BSSP2_I1791; xanthine phosphoribosyltransferase: gpt.
* dGTP => dGMP. dGTP + H2O <=> dGMP + Diphosphate (R01855, EC 3.6.1.-). Catalysed by XTP/dITP diphosphohydrolase: BSSP2_I0173.
* dGMP <=> Deoxyguanosine. dGMP + H2O <=> Deoxyguanosine + Orthophosphate (R01968, EC 3.1.3.5, 3.1.3.89). Catalysed by 5'/3'-nucleotidase: surE; 5'-nucleotidase: BSSP2_I0675.
* dGMP <=> dGDP. ATP + dGMP <=> ADP + dGDP (R02090, EC 2.7.4.8). Catalysed by guanylate kinase: BSSP2_I0477.
* N6-Succino-2-amino-2'-deoxyadenylate => dZMP. N6-Succino-2-amino-2'-deoxyadenylate <=> dZMP + Fumarate (R12851, EC 4.3.2.2). Catalysed by adenylosuccinate lyase: purB.
* dZMP => dZDP. dZMP + ATP <=> dZDP + ADP (R12852, EC 2.7.4.8). Catalysed by guanylate kinase: BSSP2_I0477.
* dZDP => dZTP. dZDP + ATP <=> dZTP + ADP (R12853, EC 2.7.4.6). Catalysed by nucleoside-diphosphate kinase: ndk.
* dGTP => Deoxyguanosine. dGTP + H2O <=> Deoxyguanosine + Triphosphate (R01856, EC 3.1.5.1). Catalysed by dGTPase: dgt (BSSP2_I0884).
* GTP => GMP. GTP + H2O <=> GMP + Diphosphate (R00426, EC 3.6.1.9). Catalysed by nucleoside triphosphate diphosphatase: BSSP2_I1085, BSSP2_I1086.
* GTP => Guanosine 3'-diphosphate 5'-triphosphate. ATP + GTP <=> AMP + Guanosine 3'-diphosphate 5'-triphosphate (R00429, EC 2.7.6.5). Catalysed by GTP diphosphokinase / guanosine-3',5'-bis(diphosphate) 3'-diphosphatase: BSSP2_I0662.
* Guanosine 3'-diphosphate 5'-triphosphate <=> Guanosine 3',5'-bis(diphosphate). Guanosine 3'-diphosphate 5'-triphosphate + H2O <=> Guanosine 3',5'-bis(diphosphate) + Orthophosphate (R03409, EC 3.6.1.11, 3.6.1.40). Catalysed by exopolyphosphatase / guanosine-5'-triphosphate,3'-diphosphate pyrophosphatase: BSSP2_I0759, BSSP2_II0634.
* Guanosine 3',5'-bis(diphosphate) <=> GDP. Guanosine 3',5'-bis(diphosphate) + H2O <=> GDP + Diphosphate (R00336, EC 3.1.7.2). Catalysed by GTP diphosphokinase / guanosine-3',5'-bis(diphosphate) 3'-diphosphatase: BSSP2_I0662.
* IDP <=> ITP. ATP + IDP <=> ADP + ITP (R00722, EC 2.7.4.6). Catalysed by nucleoside-diphosphate kinase: ndk.
* ITP => IMP. ITP + H2O <=> IMP + Diphosphate (R00720, EC 3.6.1.66). Catalysed by XTP/dITP diphosphohydrolase: BSSP2_I0173; nucleoside triphosphate diphosphatase: BSSP2_I1085, BSSP2_I1086.
* alpha-D-Ribose 1-phosphate <=> D-Ribose 5-phosphate (R01057, EC 5.4.2.2). Catalysed by phosphoglucomutase: pgm (BSSP2_I0053).
* XTP => Xanthosine 5'-phosphate. XTP + H2O <=> Xanthosine 5'-phosphate + Diphosphate (R02720, EC 3.6.1.66). Catalysed by XTP/dITP diphosphohydrolase: BSSP2_I0173.
* dIDP <=> dITP. ATP + dIDP <=> ADP + dITP (R03530, EC 2.7.4.6). Catalysed by nucleoside-diphosphate kinase: ndk.
* dITP => 2'-Deoxyinosine 5'-phosphate. dITP + H2O <=> 2'-Deoxyinosine 5'-phosphate + Diphosphate (R03531, EC 3.6.1.66). Catalysed by XTP/dITP diphosphohydrolase: BSSP2_I0173.
* 2',3'-Cyclic AMP => 3'-AMP. 2',3'-Cyclic AMP + H2O <=> 3'-AMP (R03537, EC 3.1.4.16). Catalysed by 2',3'-cyclic-nucleotide 2'-phosphodiesterase: BSSP2_II1168.
* 3'-AMP => Adenosine. 3'-AMP + H2O <=> Adenosine + Orthophosphate (R01562, EC 3.1.3.6). Catalysed by 5'/3'-nucleotidase: surE.
* 2',3'-Cyclic GMP => Guanosine 3'-phosphate. 2',3'-Cyclic GMP + H2O <=> Guanosine 3'-phosphate (R05135, EC 3.1.4.16). Catalysed by 2',3'-cyclic-nucleotide 2'-phosphodiesterase: BSSP2_II1168.
* Guanosine 3'-phosphate => Guanosine. Guanosine 3'-phosphate + H2O <=> Guanosine + Orthophosphate (R02148, EC 3.1.3.6). Catalysed by 5'/3'-nucleotidase: surE.
* Sulfate => Adenylyl sulfate. ATP + Sulfate <=> Diphosphate + Adenylyl sulfate (R00529, EC 2.7.7.4). Catalysed by bifunctional enzyme CysN/CysC: cysN (BSSP2_I0191); sulfate adenylyltransferase subunit 2: cysD (BSSP2_I0190).
* Adenylyl sulfate => 3'-Phosphoadenylyl sulfate. ATP + Adenylyl sulfate <=> ADP + 3'-Phosphoadenylyl sulfate (R00509, EC 2.7.1.25). Catalysed by bifunctional enzyme CysN/CysC: cysN.

## Compounds on the reference map, across all species
ATP; ADP; CO2; Ammonia; AMP; GDP; Glycine; DNA; GTP; RNA; Glyoxylate; 3'-Phosphoadenylyl sulfate; Adenosine 3',5'-bisphosphate; Sulfate; L-Glutamine; ITP; Urea; IDP; D-Ribose 5-phosphate; 5-Phospho-alpha-D-ribose 1-diphosphate; IMP; dATP; GMP; Adenine; Carbamoyl phosphate; dADP; Oxalate; Adenosine; Adenylyl sulfate; Guanine; Hypoxanthine; dGTP; HCO3-; Inosine; ADP-ribose; Deoxyguanosine; dAMP; dGDP; dGMP; Urate; Xanthine; Guanosine; Allantoate; Deoxyadenosine; 3',5'-Cyclic AMP; (S)-Ureidoglycolate; alpha-D-Ribose 1-phosphate; Xanthosine 5'-phosphate; XTP; Oxalureate; 3',5'-Cyclic GMP; Guanosine 3',5'-bis(diphosphate); P1,P4-Bis(5'-adenosyl)tetraphosphate; P1,P4-Bis(5'-guanosyl) tetraphosphate; dIDP; dITP; 3'-AMP; Oxamate; Xanthosine; (S)-Ureidoglycine; (R)(-)-Allantoin; (S)-Allantoin; 2',3'-Cyclic AMP; N-Formiminoglycine; 5-Phosphoribosylamine; Aminoimidazole ribotide; Adenosine tetraphosphate; Inosine 5'-tetraphosphate; N6-(1,2-Dicarboxyethyl)-AMP; 5'-Phosphoribosylglycinamide; 5-Amino-4-imidazolecarboxyamide; 5'-Phosphoribosyl-N-formylglycinamide; P1,P4-Bis(5'-xanthosyl) tetraphosphate; Guanosine 3'-diphosphate 5'-triphosphate; 2-(Formamido)-N1-(5'-phosphoribosyl)acetamidine; 1-(5'-Phosphoribosyl)-5-amino-4-imidazolecarboxamide; 1-(5'-Phosphoribosyl)-5-formamido-4-imidazolecarboxamide; 1-(5-Phospho-D-ribosyl)-5-amino-4-imidazolecarboxylate; 1-(5'-Phosphoribosyl)-5-amino-4-(N-succinocarboxamide)-imidazole; 5-Aminoimidazole; Deoxyinosine; Urate-3-ribonucleoside; 5-Ureido-4-imidazole carboxylate; 5-Amino-4-imidazole carboxylate; Acetyl adenylate; Guanosine 3'-phosphate; 2',3'-Cyclic GMP; Imidazolone; 2'-Deoxyinosine 5'-phosphate; P1,P3-Bis(5'-adenosyl) triphosphate; 5'-Benzoylphosphoadenosine; 5'-Butyrylphosphoinosine; 5-Hydroxyisourate; 5-Hydroxy-2-oxo-4-ureido-2,5-dihydro-1H-imidazole-5-carboxylate; 5-Carboxyamino-1-(5-phospho-D-ribosyl)imidazole; N6-Succino-2-amino-2'-deoxyadenylate; dZMP; dZDP; dZTP; 8-Hydroxyadenine; 2,8-Dihydroxyadenine

## Modules complete in this genome
* De novo purine biosynthesis, PRPP + glutamine => IMP (M00048)
* Adenine ribonucleotide biosynthesis, IMP => ADP,ATP (M00049)
* Guanine ribonucleotide biosynthesis, IMP => GDP,GTP (M00050)
* Deoxyribonucleotide biosynthesis, ADP/GDP/CDP/UDP => dATP/dGTP/dCTP/dUTP (M00053)
* PRPP biosynthesis, ribose-5P => PRPP (M00005)
* Guanine ribonucleotide degradation, GMP => Urate (M00959)
* Adenine ribonucleotide degradation, AMP => Urate (M00958)

## Related pathways
* Pentose phosphate pathway; Arginine biosynthesis; Alanine, aspartate and glutamate metabolism; Glycine, serine and threonine metabolism; Histidine metabolism; Glyoxylate and dicarboxylate metabolism; Thiamine metabolism; Riboflavin metabolism; Folate biosynthesis
